Glycerophospholipid metabolism in Borrelia burgdorferi (strain JD1)
Subsystem of Path2Models BMID000000142813, a genome-scale metabolic model of Borrelia burgdorferi (strain JD1). It holds 8 reactions and 7 genes.
The model assigns no subsystems; reactions are grouped by the KEGG pathway of their KEGG reaction, so a group may be only a fragment of its pathway. Arrows are two-way because the pipeline did not curate directions.

1. CDP-diacylglycerol:choline O-phosphatidyltransferase (MNXR26340_i), EC 2.7.8.24
   H(+) + a 1,2-diacyl-sn-glycero-3-phosphocholine + CMP ⇌ a CDP-diacylglycerol + choline  (intracellular)
   Genes: BbuJD1_0249
   KEGG R05794

2. CTP:phosphatidate cytidyltransferase (MNXR5890_i), EC 2.7.7.41
   H(+) + diphosphate(3-) + a CDP-diacylglycerol ⇌ H(+) + a 1,2-diacylglycerol-3-phosphate + CTP(3-)  (intracellular)
   Genes: BbuJD1_0119
   KEGG R01799

3. acyl-CoA:1-acyl-sn-glycerol-3-phosphate 2-O-acyltransferase (MNXR7806_i), EC 2.3.1.51
   a 1,2-diacylglycerol-3-phosphate + CoA ⇌ 1-acyl-sn-glycerol 3-phosphate + acyl-CoA  (intracellular)
   Genes: BbuJD1_0037
   KEGG R02241

4. acyl-CoA:sn-glycerol-3-phosphate 1-O-acyltransferase (MNXR6027_i), EC 2.3.1.15
   CoA + 1-acyl-sn-glycerol 3-phosphate ⇌ acyl-CoA + sn-glycerol 3-phosphate(2-)  (intracellular)
   Genes: BbuJD1_0327
   KEGG R00851

5. sn-Glycerol-3-phosphate:NAD+ 2-oxidoreductase (MNXR2438_i), EC 1.1.1.261, 1.1.1.8, 1.1.1.94
   H(+) + NADH(2-) + glycerone phosphate ⇌ sn-glycerol 3-phosphate(2-) + NAD(+)  (intracellular)
   Genes: BbuJD1_0368
   KEGG R00842

6. sn-Glycerol-3-phosphate:NADP+ 2-oxidoreductase (MNXR2439_i), EC 1.1.1.261, 1.1.1.94
   H(+) + NADPH + glycerone phosphate ⇌ NADP(+) + sn-glycerol 3-phosphate(2-)  (intracellular)
   Genes: BbuJD1_0368
   KEGG R00844

7. sn-Glycerol-3-phosphate:(acceptor) 2-oxidoreductase (MNXR55514_i), EC 1.1.5.3, 1.1.99.5
   H(+) + sn-glycerol 3-phosphate(2-) + FAD ⇌ H(+) + FADH2 + glycerone phosphate  (intracellular)
   Genes: BbuJD1_0243
   KEGG R00848

8. CDP-diacylglycerol:sn-glycerol-3-phosphate 3-phosphatidyltransferase (MNXR1099_i), EC 2.7.8.5
   H(+) + CMP + 3-(3-sn-phosphatidyl)-sn-glycerol 1-phosphate ⇌ a CDP-diacylglycerol + sn-glycerol 3-phosphate(2-)  (intracellular)
   Genes: BbuJD1_0721
   KEGG R01801

Genes: BbuJD1_0037, BbuJD1_0327, BbuJD1_0249, BbuJD1_0368, BbuJD1_0243, BbuJD1_0119, BbuJD1_0721